Cardiolipin Biosynthesis CL(i-12:0/i-12:0/i-12:0/21:0) (SMP0376290)

Organism: Homo sapiens
Category: Metabolite Pathway / Metabolic

Reactions among these elements:
1. Dihydroxyacetone phosphate + NADH => Glycerol 3-phosphate + NAD; enzyme: Glycerol-3-phosphate dehydrogenase [NAD(+)], cytoplasmic (GPD1)
2. Isododecanoyl-CoA + Glycerol 3-phosphate => Coenzyme A + LysoPA(i-12:0/0:0); enzyme: Glycerol-3-phosphate acyltransferase (GPAM)
3. LysoPA(i-12:0/0:0) + Isododecanoyl-CoA => PA(i-12:0/i-12:0) + Coenzyme A; enzyme: 1-Acyl-sn-glycerol-3-phosphate acyltransferase epsilon (AGPAT5)
4. Cytidine triphosphate + PA(i-12:0/i-12:0) => Pyrophosphate + CDP-DG(i-12:0/i-12:0); enzyme: Phosphatidate cytidylyltransferase 2 (CDS2)
5. CDP-DG(i-12:0/i-12:0) + Glycerol 3-phosphate => PGP(i-12:0/i-12:0) + Cytidine monophosphate; enzyme: CDP-diacylglycerol--glycerol-3-phosphate 3-phosphatidyltransferase, mitochondrial (PGS1)

Proteins:
Glycerol-3-phosphate dehydrogenase [NAD(+)], cytoplasmic (GPD1, P21695); 1-Acyl-sn-glycerol-3-phosphate acyltransferase epsilon (AGPAT5, Q9NUQ2); Phosphatidate cytidylyltransferase 2 (CDS2, O95674); CDP-diacylglycerol--glycerol-3-phosphate 3-phosphatidyltransferase, mitochondrial (PGS1, Q32NB8); Phosphatidylglycerophosphatase and protein-tyrosine phosphatase 1 (PTPMT1, Q8WUK0); Cardiolipin synthase (CRLS1, Q9UJA2); Glycerol-3-phosphate acyltransferase

Genes in the diagram:
GPAM

Metabolites:
CDP-DG(i-12:0/i-12:0); Coenzyme A; Cytidine monophosphate; Cytidine triphosphate; Dihydroxyacetone phosphate; Glycerol 3-phosphate; Hydrogen Ion; Isododecanoyl-CoA; LysoPA(i-12:0/0:0); NAD; NADH; PA(i-12:0/i-12:0); PG(16:0/16:0); PGP(i-12:0/i-12:0); Phosphate; Pyrophosphate; Water

Description:
Cardiolipin (CL) is an important component of the inner mitochondrial membrane where it constitutes about 20% of the total lipid composition. It is essential for the optimal function of numerous enzymes that are involved in mitochondrial energy metabolism (Wikipedia). Cardiolipin biosynthesis occurs mainly in the mitochondria, but there also exists an alternative synthesis route for CDP-diacylglycerol that takes place in the endoplasmic reticulum. This second route may supplement this pathway. All membrane-localized enzymes are coloured dark green in the image. First, dihydroxyacetone phosphate (or glycerone phosphate) from glycolysis is used by the cytosolic enzyme glycerol-3-phosphate dehydrogenase [NAD(+)] to synthesize sn-glycerol 3-phosphate. Second, the mitochondrial outer membrane enzyme glycerol-3-phosphate acyltransferase esterifies an acyl-group to the sn-1 position of sn-glycerol 3-phosphate to form 1-acyl-sn-glycerol 3-phosphate (lysophosphatidic acid or LPA). Third, the enzyme 1-acyl-sn-glycerol-3-phosphate acyltransferase converts LPA into phosphatidic acid (PA or 1,2-diacyl-sn-glycerol 3-phosphate) by esterifying an acyl-group to the sn-2 position of the glycerol backbone. PA is then transferred to the inner mitochondrial membrane to continue cardiolipin synthesis. Fourth, magnesium-dependent phosphatidate cytidylyltransferase catalyzes the conversion of PA into CDP-diacylglycerol. Fifth, CDP-diacylglycerol--glycerol-3-phosphate 3-phosphatidyltransferase synthesizes phosphatidylglycerophosphate (PGP). Sixth, phosphatidylglycerophosphatase and protein-tyrosine phosphatase dephosphorylates PGP to form phosphatidylglycerol (PG). Last, cardiolipin synthase catalyzes the synthesis of cardiolipin by transferring a phosphatidyl group from a second CDP-diacylglycerol to PG. It requires a divalent metal cation cofactor.

References:
PMID 16678169, PMID 21173190, PMID 22409430, PMID 18238778, PMID 24549054, PMID 7772607, PMID 14702039, PMID 17974005